Other Amino Acid Metabolism in an organism or community that the file does not name
Subsystem of SRR9206120.asm1 (Gibbons-Lab/2021_microbiome_course_data), a genome-scale metabolic model of an organism or community that the file does not name. It holds 3 reactions and 2 genes.
The model file names no subsystems; reactions are grouped by the subsystem or pathway that their identifiers have in BiGG, VMH, KEGG or MetaCyc, so a group may be only a fragment of its pathway.

1. Amidase, EC 3.5.1.4
   Acetamide + H2O -> Acetate + Ammonium  (cytosol)
   Genes: k141_46_79

2. Choline dehydrogenase, EC 1.1.1.1
   Choline + NAD+ -> Betaine aldehyde + H+ + NADH  (cytosol)
   Genes: k141_7_28

3. NH4OH dissociation
   H+ + Ammonium hydroxide <-> H2O + Ammonium  (cytosol)

Genes: k141_46_79, k141_7_28